Cardiolipin Biosynthesis CL(18:2(9Z,12Z)/18:1(9Z)/20:2(11Z,14Z)/18:4(6Z,9Z,12Z,15Z)) (PW300895)

Organism: Mus musculus
Category: Metabolic
Propagated by homology from PW219182

Reactions among these elements
1. Dihydroxyacetone phosphate + NADH => Glycerol 3-phosphate + NAD; catalysed by Glycerol-3-phosphate dehydrogenase [NAD(+)], cytoplasmic (Gpd1)
2. Linoleoyl-CoA + Glycerol 3-phosphate => Coenzyme A + LysoPA(18:2(9Z,12Z)/0:0); catalysed by Glycerol-3-phosphate acyltransferase (Gpam), glycerol-3-phosphate acyltransferase
3. LysoPA(18:2(9Z,12Z)/0:0) + Oleoyl-CoA => PA(18:2(9Z,12Z)/18:1(9Z)) + Coenzyme A; catalysed by 1-Acyl-sn-glycerol-3-phosphate acyltransferase epsilon (Agpat5)
4. Cytidine triphosphate + PA(18:2(9Z,12Z)/18:1(9Z)) => Pyrophosphate + CDP-DG(18:2(9Z,12Z)/18:1(9Z)); catalysed by Phosphatidate cytidylyltransferase 2 (Cds2)
5. CDP-DG(18:2(9Z,12Z)/18:1(9Z)) + Glycerol 3-phosphate => PGP(18:2(9Z,12Z)/18:1(9Z)) + Cytidine monophosphate; catalysed by CDP-diacylglycerol--glycerol-3-phosphate 3-phosphatidyltransferase, mitochondrial (Pgs1)

Proteins
Glycerol-3-phosphate dehydrogenase [NAD(+)], cytoplasmic (Gpd1, P13707); Glycerol-3-phosphate dehydrogenase [NAD(+)], cytoplasmic (Gpd1, Q5DTS5); 1-Acyl-sn-glycerol-3-phosphate acyltransferase epsilon (Agpat5, Q9D1E8); 1-acyl-sn-glycerol-3-phosphate acyltransferase epsilon (Agpat5, Q8CGN6); Phosphatidate cytidylyltransferase 2 (Cds2, Q99L43); Phosphatidate cytidylyltransferase 2 (Cds2, Q6NSU1); CDP-diacylglycerol--glycerol-3-phosphate 3-phosphatidyltransferase, mitochondrial (Pgs1, Q8BHF7); CDP-diacylglycerol--glycerol-3-phosphate 3-phosphatidyltransferase, mitochondrial (Pgs1, Q8R4R7); Phosphatidylglycerophosphatase and protein-tyrosine phosphatase 1 (Ptpmt1, Q66GT5); Phosphatidylglycerophosphatase and protein-tyrosine phosphatase 1 (Ptpmt1, Q9D622); Glycerol-3-phosphate acyltransferase; Cardiolipin synthase

Genes in the diagram
Gpam, Crls1

Metabolites
CDP-DG(18:2(9Z,12Z)/18:1(9Z)); Coenzyme A; Cytidine monophosphate; Cytidine triphosphate; Dihydroxyacetone phosphate; Glycerol 3-phosphate; Hydrogen Ion; Linoleoyl-CoA; LysoPA(18:2(9Z,12Z)/0:0); NAD; NADH; Oleoyl-CoA; PA(18:2(9Z,12Z)/18:1(9Z)); PG(16:0/16:0); PGP(18:2(9Z,12Z)/18:1(9Z)); Phosphate; Pyrophosphate; Water

Summary
Cardiolipin (CL) is an important component of the inner mitochondrial membrane where it constitutes about 20% of the total lipid composition. It is essential for the optimal function of numerous enzymes that are involved in mitochondrial energy metabolism (Wikipedia). Cardiolipin biosynthesis occurs mainly in the mitochondria, but there also exists an alternative synthesis route for CDP-diacylglycerol that takes place in the endoplasmic reticulum. This second route may supplement this pathway. All membrane-localized enzymes are coloured dark green in the image. First, dihydroxyacetone phosphate (or glycerone phosphate) from glycolysis is used by the cytosolic enzyme glycerol-3-phosphate dehydrogenase [NAD(+)] to synthesize sn-glycerol 3-phosphate. Second, the mitochondrial outer membrane enzyme glycerol-3-phosphate acyltransferase esterifies an acyl-group to the sn-1 position of sn-glycerol 3-phosphate to form 1-acyl-sn-glycerol 3-phosphate (lysophosphatidic acid or LPA). Third, the enzyme 1-acyl-sn-glycerol-3-phosphate acyltransferase converts LPA into phosphatidic acid (PA or 1,2-diacyl-sn-glycerol 3-phosphate) by esterifying an acyl-group to the sn-2 position of the glycerol backbone. PA is then transferred to the inner mitochondrial membrane to continue cardiolipin synthesis. Fourth, magnesium-dependent phosphatidate cytidylyltransferase catalyzes the conversion of PA into CDP-diacylglycerol. Fifth, CDP-diacylglycerol--glycerol-3-phosphate 3-phosphatidyltransferase synthesizes phosphatidylglycerophosphate (PGP). Sixth, phosphatidylglycerophosphatase and protein-tyrosine phosphatase dephosphorylates PGP to form phosphatidylglycerol (PG). Last, cardiolipin synthase catalyzes the synthesis of cardiolipin by transferring a phosphatidyl group from a second CDP-diacylglycerol to PG. It requires a divalent metal cation cofactor.